One subsystem of Latilactobacillus_curvatus_ELA204033_testmultiplegenomes (TheMEMOLab/SalmonMicrobialGenomeAtlas_SMGA), a genome-scale metabolic model of Latilactobacillus curvatus: 4 reactions and 4 genes.

1. GTP diphosphokinase, EC 2.7.6.5
   ATP + GTP → AMP + Guanosine 3-diphosphate 5-triphosphate + H+  (cytosol)
   Genes: Latilactobacillus_curvatus_ELA204033__testmultiplegenomes.RAST.CDS.1551 or Latilactobacillus_curvatus_ELA204033__testmultiplegenomes.RAST.CDS.97

2. Riboflavin Kinase, EC 2.7.1.26
   ATP + Riboflavin → ADP + FMN + H+  (cytosol)
   Genes: Latilactobacillus_curvatus_ELA204033__testmultiplegenomes.RAST.CDS.1835

3. FMN Adenylyltransferase, EC 2.7.7.2
   ATP + FMN + H+ → FAD + Diphosphate  (cytosol)
   Genes: Latilactobacillus_curvatus_ELA204033__testmultiplegenomes.RAST.CDS.1835

4. FMN reductase, EC 1.5.1.-, 1.5.1.38, 1.5.1.39
   FMN + H+ + NADPH → Reduced FMN + NADP+  (cytosol)
   Genes: Latilactobacillus_curvatus_ELA204033__testmultiplegenomes.RAST.CDS.746

Genes: Latilactobacillus_curvatus_ELA204033__testmultiplegenomes.RAST.CDS.1835, Latilactobacillus_curvatus_ELA204033__testmultiplegenomes.RAST.CDS.746, Latilactobacillus_curvatus_ELA204033__testmultiplegenomes.RAST.CDS.1551, Latilactobacillus_curvatus_ELA204033__testmultiplegenomes.RAST.CDS.97

Subsystem: Vitamin B2 metabolism